# De Novo Triacylglycerol Biosynthesis TG(i-24:0/16:0/18:0) (SMP0108055, PW109096)

Organism: Rattus norvegicus
Category: Metabolic

## Description
A triglyceride (TG, triacylglycerol, TAG, or triacylglyceride) is an ester derived from glycerol and three fatty acids. Triglycerides are the main constituents of body fat in humans and other animals, as well as vegetable fat. They are also present in the blood to enable the bidirectional transference of adipose fat and blood glucose from the liver, and are a major component of human skin oils (Wikipedia). De novo biosynthesis of triglycerides is also known as the phosphatidic acid pathway, and it is mainly associated with the liver and adipose tissue. All membrane-localized enzymes are coloured dark green in the image. First, dihydroxyacetone phosphate (or glycerone phosphate) from glycolysis is used by the cytosolic enzyme glycerol-3-phosphate dehydrogenase [NAD(+)] to synthesize sn-glycerol 3-phosphate. Second, the mitochondrial outer membrane enzyme glycerol-3-phosphate acyltransferase esterifies an acyl-group to the sn-1 position of sn-glycerol 3-phosphate to form 1-acyl-sn-glycerol 3-phosphate (lysophosphatidic acid or LPA). The next three steps are localized to the endoplasmic reticulum membrane. The enzyme 1-acyl-sn-glycerol-3-phosphate acyltransferase converts LPA into phosphatidic acid (1,2-diacyl-sn-glycerol 3-phosphate) by esterifying an acyl-group to the sn-2 position of the glycerol backbone. Next, magnesium-dependent phosphatidate phosphatase catalyzes the conversion of phosphatidic acid into diacylglycerol. Last, the enzyme diacylglycerol O-acyltransferase synthesizes triacylglycerol from diacylglycerol and a fatty acyl-CoA.

## Steps
1. NADH + Dihydroxyacetone phosphate + Hydrogen Ion => NAD + Glycerol 3-phosphate; catalyst: Glycerol-3-phosphate dehydrogenase [NAD(+)], cytoplasmic (Gpd1l)
2. Isotetracosanoyl-CoA + Glycerol 3-phosphate => Coenzyme A + LPA(i-24:0/0:0); catalyst: Glycerol-3-phosphate acyltransferase 2, mitochondrial (Gpat2)
3. Transport: LPA(i-24:0/0:0) [Mitochondrial Outer Membrane] => LPA(i-24:0/0:0) [Endoplasmic Reticulum Membrane]
4. Palmityl-CoA + LPA(i-24:0/0:0) => Coenzyme A + PA(i-24:0/16:0); catalyst: 1-acylglycerol-3-phosphate O-acyltransferase 1
5. PA(i-24:0/16:0) + Water => DG(i-24:0/16:0/0:0) + Phosphate; catalyst: Lipin 2
6. Stearoyl-CoA + DG(i-24:0/16:0/0:0) => Coenzyme A + TG(i-24:0/16:0/18:0); catalyst: Diacylglycerol O-acyltransferase (Dgat1)

## Linked pathways
Glycolysis via Dihydroxyacetone phosphate

## Proteins
Glycerol-3-phosphate dehydrogenase [NAD(+)] (Gpd1l, D3ZAP9); Glycerol-3-phosphate acyltransferase 2, mitochondrial (Gpat2, D3ZI76); 1-acylglycerol-3-phosphate O-acyltransferase 1; Lipin 2; Diacylglycerol O-acyltransferase 1 (Dgat1, Q9ERM3)

## Metabolites
Coenzyme A; DG(i-24:0/16:0/0:0); Dihydroxyacetone phosphate; Glycerol 3-phosphate; Hydrogen Ion; Isotetracosanoyl-CoA; LPA(i-24:0/0:0); NAD; NADH; PA(i-24:0/16:0); Palmityl-CoA; Phosphate; Stearoyl-CoA; TG(i-24:0/16:0/18:0); Water